EMBL GEMs Klebsiella pneumoniae subsp pneumoniae HS11286: Fructose and mannose metabolism
Organism: Klebsiella pneumoniae subsp pneumoniae HS11286
3 reactions and 7 genes.
The model file names no subsystems; reactions are grouped by the subsystem or pathway that their identifiers have in BiGG, VMH, KEGG or MetaCyc, so a group may be only a fragment of its pathway.

- D-Fructose 1-phosphate ⇌ Dihydroxyacetone phosphate + D-Glyceraldehyde in the cytosol. D Fructose 1 phosphate D glyceraldehyde 3 phosphate lyase (EC 4.1.2.13), encoded by YP_005224347.1 or YP_005225387.1 or YP_005228936.1.
- H+ [extracellular space] + L-Rhamnose [extracellular space] → H+ [cytosol] + L-Rhamnose [cytosol]. L-rhamnose transport via proton symport, encoded by YP_005224368.1.
- NAD+ + D-Sorbitol → D-Fructose + H+ + NADH in the cytosol. D sorbitol dehydrogenase  D fructose producing (EC 1.1.1.15), encoded by YP_005226385.1 or YP_005226386.1 or YP_005226388.1.

Genes: YP_005224347.1, YP_005225387.1, YP_005228936.1, YP_005224368.1, YP_005226385.1, YP_005226386.1, YP_005226388.1